A KEGG organism pathway
Organism: Aggregatibacter actinomycetemcomitans ANH9381 (Prokaryotes > Bacteria > other Gammaproteobacteria > Aggregatibacter)
Projected from a reference pathway through KEGG orthologs, so not all of it need apply to this organism.
Only part of this genome's gene assignments is listed here.

[Genes]
  ANH9381_0633: serine acetyltransferase [K00640; EC 2.3.1.30]
  ANH9381_1919: undecaprenyl-phosphate alpha-N-acetylglucosaminyl 1-phosphatetransferase [K02851; EC 2.7.8.33, 2.7.8.35]

Name of this pathway: Exopolysaccharide biosynthesis - Aggregatibacter actinomycetemcomitans ANH9381
KEGG pathway aao00543
Class: Metabolism > Glycan biosynthesis and metabolism
